Nitrogen metabolism in Turicibacter sanguinis 2 (metagenomic species pangenome msp_1308)
Subsystem of Gut microbiome atlas model msp_1308, a genome-scale metabolic model of Turicibacter sanguinis 2 (metagenomic species pangenome msp_1308). It holds 6 reactions.
The model file names no subsystems; reactions are grouped by the subsystem or pathway that their identifiers have in BiGG, VMH, KEGG or MetaCyc, so a group may be only a fragment of its pathway.

1. Ammonia:(acceptor) oxidoreductase, EC 1.7.1.10, 1.7.99.1
   NADH + 2 H+ + Hydroxylamine -> H2O + NAD + NH3  (cytosol)

2. Nitrile aminohydrolase, EC 3.5.5.1, 3.5.5.2, 3.5.5.5, 3.5.5.7
   2 H2O + R-CN <-> NH3 + Carboxylic acid  (cytosol)

3. ATP:carbamate phosphotransferase, EC 2.7.2.2
   ADP + Carbamoylphosphate -> ATP + H+ + Carbamate  (cytosol)

4. ammonium-hydroxide:NADP+ oxidoreductase, EC 1.7.1.4
   H2O + 3 NAD + NH4OH -> 3 NADH + 3 H+ + Nitrite  (cytosol)

5. Ammonia:ferredoxin oxidoreductase, EC 1.7.7.1
   8 H+ + Nitrite + 6 Reducedferredoxin -> 2 H2O + NH3 + 6 Oxidizedferredoxin  (cytosol)

6. ethylnitronate:oxygen 2-oxidoreductase (nitrite-forming), EC 1.13.12.16
   O2 + FMNH2 + Ethylnitronate -> H2O + FMN + Acetaldehyde + Nitrite  (cytosol)